Cardiolipin Biosynthesis CL(i-13:0/i-19:0/i-15:0/i-20:0) (SMP0059355, PW060294)

Organism: Homo sapiens
Category: Disease

Summary:
Cardiolipin (CL) is an important component of the inner mitochondrial membrane where it constitutes about 20% of the total lipid composition. It is essential for the optimal function of numerous enzymes that are involved in mitochondrial energy metabolism. (Wikipedia) Cardiolipin biosynthesis occurs mainly in the mitochondria, but there also exists an alternative synthesis route for CDP-diacylglycerol that takes place in the endoplasmic reticulum. This second route may supplement this pathway. All membrane-localized enzymes are coloured dark green in the image. First, dihydroxyacetone phosphate (or glycerone phosphate) from glycolysis is used by the cytosolic enzyme glycerol-3-phosphate dehydrogenase [NAD(+)] to synthesize sn-glycerol 3-phosphate. Second, the mitochondrial outer membrane enzyme glycerol-3-phosphate acyltransferase esterifies an acyl-group to the sn-1 position of sn-glycerol 3-phosphate to form 1-acyl-sn-glycerol 3-phosphate (lysophosphatidic acid or LPA). Third, the enzyme 1-acyl-sn-glycerol-3-phosphate acyltransferase converts LPA into phosphatidic acid (PA or 1,2-diacyl-sn-glycerol 3-phosphate) by esterifying an acyl-group to the sn-2 position of the glycerol backbone. PA is then transferred to the inner mitochondrial membrane to continue cardiolipin synthesis. Fourth, magnesium-dependent phosphatidate cytidylyltransferase catalyzes the conversion of PA into CDP-diacylglycerol. Fifth, CDP-diacylglycerol--glycerol-3-phosphate 3-phosphatidyltransferase synthesizes phosphatidylglycerophosphate (PGP). Sixth, phosphatidylglycerophosphatase and protein-tyrosine phosphatase dephosphorylates PGP to form phosphatidylglycerol (PG). Last, cardiolipin synthase catalyzes the synthesis of cardiolipin by transferring a phosphatidyl group from a second CDP-diacylglycerol to PG. It requires a divalent metal cation cofactor. Newly synthesized cardiolipins undergo remodeling, a process carried out by the enzyme tafazzin. A mutated tafazzin gene disrupts this post-synthetic remodeling and causes Barth syndrome (BTHS), an X-linked human disease (PMID: 16973164). BTHS patients seem to lack acyl specificity and consequently, many potential cardiolipin species can exist (PMID: 16226238).

Reactions and transport:
1. NADH + Dihydroxyacetone phosphate + Hydrogen Ion => NAD + Glycerol 3-phosphate; catalysed by Glycerol-3-phosphate dehydrogenase [NAD(+)], cytoplasmic (GPD1)
2. Isotridecanoyl-CoA + Glycerol 3-phosphate => Coenzyme A + LPA(i-13:0/0:0); catalysed by Glycerol-3-phosphate acyltransferase 1, mitochondrial (GPAM)
3. LPA(i-13:0/0:0) + Isononadecanoyl-CoA => Coenzyme A + PA(i-13:0/i-19:0); catalysed by 1-acyl-sn-glycerol-3-phosphate acyltransferase epsilon (AGPAT5)
4. Cytidine triphosphate + PA(i-13:0/i-19:0) => CDP-DG(i-13:0/i-19:0) + Pyrophosphate; catalysed by Phosphatidate cytidylyltransferase 2 (CDS2); EC 2.7.7.41
5. CDP-DG(i-13:0/i-19:0) + Glycerol 3-phosphate => PGP(i-13:0/i-19:0) + Cytidine monophosphate; catalysed by CDP-diacylglycerol--glycerol-3-phosphate 3-phosphatidyltransferase, mitochondrial (PGS1); EC 2.7.8.5
6. PGP(i-13:0/i-19:0) + Water => PG(i-13:0/i-19:0) + Phosphate; catalysed by Phosphatidylglycerophosphatase and protein-tyrosine phosphatase 1 (PTPMT1)
7. CDP-DG(i-15:0/i-20:0) + PG(i-13:0/i-19:0) => Cytidine monophosphate + CL(i-13:0/i-19:0/i-15:0/i-20:0); catalysed by Cardiolipin synthase (CRLS1)

Linked pathways:
Glycolysis via Dihydroxyacetone phosphate

Proteins:
Phosphatidate cytidylyltransferase 2 (CDS2, O95674); Cardiolipin synthase (CRLS1, Q9UJA2); CDP-diacylglycerol--glycerol-3-phosphate 3-phosphatidyltransferase, mitochondrial (PGS1, Q32NB8); Glycerol-3-phosphate acyltransferase 1, mitochondrial (GPAM, Q9HCL2); Glycerol-3-phosphate dehydrogenase [NAD(+)], cytoplasmic (GPD1, P21695); Phosphatidylglycerophosphatase and protein-tyrosine phosphatase 1 (PTPMT1, Q8WUK0); 1-acyl-sn-glycerol-3-phosphate acyltransferase epsilon (AGPAT5, Q9NUQ2)

Metabolites:
CDP-DG(i-13:0/i-19:0); CDP-DG(i-15:0/i-20:0); CL(i-13:0/i-19:0/i-15:0/i-20:0); Coenzyme A; Cytidine monophosphate; Cytidine triphosphate; Dihydroxyacetone phosphate; Glycerol 3-phosphate; Hydrogen Ion; Isononadecanoyl-CoA; Isotridecanoyl-CoA; LPA(i-13:0/0:0); NAD; NADH; PA(i-13:0/i-19:0); PG(i-13:0/i-19:0); PGP(i-13:0/i-19:0); Phosphate; Pyrophosphate; Water

References:
PMID 16678169, PMID 21173190, PMID 22409430, PMID 18238778, PMID 16460752, PMID 24549054, PMID 7772607, PMID 14702039, PMID 17974005